One subsystem of KBase model GCF_000439435.1, a genome-scale metabolic model of Spiroplasma taiwanense CT-1: 5 reactions and 2 genes.
The model file names no subsystems; reactions are grouped by the subsystem or pathway that their identifiers have in BiGG, VMH, KEGG or MetaCyc, so a group may be only a fragment of its pathway.

1. N-Acetyl-D-glucosamine-6-phosphate amidohydrolase, EC 3.5.1.25
   H2O + N-Acetyl-D-glucosamine 6-phosphate <=> Acetate + D-Glucosamine phosphate  (cytosol)
   Genes: STAIW_RS02375
   KEGG R02059

2. D-glucosamine-6-phosphate aminohydrolase (ketol isomerizing), EC 3.5.99.6
   H2O + D-Glucosamine phosphate <=> NH3 + D-fructose-6-phosphate  (cytosol)
   Genes: STAIW_RS00955
   KEGG R00765

3. ATP:N-acetyl-D-glucosamine 6-phosphotransferase, EC 2.7.1.59
   ADP + H+ + N-Acetyl-D-glucosamine 6-phosphate => ATP + N-Acetyl-D-glucosamine  (cytosol)
   KEGG R01201

4. Phosphoenolpyruvate:UDP-N-acetyl-D-glucosamine 1-carboxyvinyl-transferase, EC 2.5.1.7
   UDP-N-acetylglucosamine + Phosphoenolpyruvate => Phosphate + UDP-N-acetylglucosamine enolpyruvate  (cytosol)
   KEGG R00660

5. UDP-N-acetylmuramate:NADP+ oxidoreductase, EC 1.1.1.158, 1.3.1.98
   NADPH + H+ + UDP-N-acetylglucosamine enolpyruvate => NADP + UDP-MurNAc  (cytosol)
   KEGG R03192

Genes: STAIW_RS02375, STAIW_RS00955

Subsystem: Amino sugar and nucleotide sugar metabolism